160490.10 (emmamglass/Bacterial_Pathogens_GENRE_Database): Lysine biosynthesis
Organism: Streptococcus pyogenes M1 GAS
3 reactions and 9 genes.
The model file names no subsystems; reactions are grouped by the subsystem or pathway that their identifiers have in BiGG, VMH, KEGG or MetaCyc, so a group may be only a fragment of its pathway.
Gene identifiers with a prefix, such as hhl:Halha_1641, appear to be sequence matches in KEGG and can belong to other species.

reaction | equation | compartment | EC | gene rule | PMID
2-Aminoadipic Aminotransferase | L-2-Aminoadipate + 2-Oxoglutarate <-> 2-Oxoadipate + L-Glutamate | cytosol | 2.6.1.39 | hhl:Halha_1641 or cfm:BJL90_12675 or psor:RSJ16_02955 | -
UDP-N-acetylmuramoyl-L-alanyl-D-glutamyl-meso-2,6-diaminopimeloyl-D-alanyl-D-alanine synthetase | Ala-Ala + UDP-N-acetylmuramoyl-L-alanyl-D-gamma-glutamyl-meso-2-6-diaminopimelate + ATP <-> UDP-N-acetylmuramoyl-L-alanyl-D-glutamyl-6-carboxy-L-lysyl-D-alanyl- D-alanine + ADP + Phosphate + H+ | cytosol | 6.3.2.10, 6.3.2.15 | spy:SPy_1420 or slac:SKTS_14590 or halk:CUU95_12670 | -
N-Succinyl-LL-2,6-diaminoheptanedioate amidohydrolase | N-Succinyl-L-2,6-diaminopimelate + H2O <-> LL-2,6-Diaminopimelate + Succinate | cytosol | 3.5.1.18 | seu:SEQ_0601 or stc:str1127 or paek:D3873_10505 | -